Cardiolipin Biosynthesis CL(a-13:0/i-13:0/i-17:0/i-22:0) (SMP0045789, PW046695)

Organism: Homo sapiens
Category: Disease

Summary
Cardiolipin (CL) is an important component of the inner mitochondrial membrane where it constitutes about 20% of the total lipid composition. It is essential for the optimal function of numerous enzymes that are involved in mitochondrial energy metabolism. (Wikipedia) Cardiolipin biosynthesis occurs mainly in the mitochondria, but there also exists an alternative synthesis route for CDP-diacylglycerol that takes place in the endoplasmic reticulum. This second route may supplement this pathway. All membrane-localized enzymes are coloured dark green in the image. First, dihydroxyacetone phosphate (or glycerone phosphate) from glycolysis is used by the cytosolic enzyme glycerol-3-phosphate dehydrogenase [NAD(+)] to synthesize sn-glycerol 3-phosphate. Second, the mitochondrial outer membrane enzyme glycerol-3-phosphate acyltransferase esterifies an acyl-group to the sn-1 position of sn-glycerol 3-phosphate to form 1-acyl-sn-glycerol 3-phosphate (lysophosphatidic acid or LPA). Third, the enzyme 1-acyl-sn-glycerol-3-phosphate acyltransferase converts LPA into phosphatidic acid (PA or 1,2-diacyl-sn-glycerol 3-phosphate) by esterifying an acyl-group to the sn-2 position of the glycerol backbone. PA is then transferred to the inner mitochondrial membrane to continue cardiolipin synthesis. Fourth, magnesium-dependent phosphatidate cytidylyltransferase catalyzes the conversion of PA into CDP-diacylglycerol. Fifth, CDP-diacylglycerol--glycerol-3-phosphate 3-phosphatidyltransferase synthesizes phosphatidylglycerophosphate (PGP). Sixth, phosphatidylglycerophosphatase and protein-tyrosine phosphatase dephosphorylates PGP to form phosphatidylglycerol (PG). Last, cardiolipin synthase catalyzes the synthesis of cardiolipin by transferring a phosphatidyl group from a second CDP-diacylglycerol to PG. It requires a divalent metal cation cofactor. Newly synthesized cardiolipins undergo remodeling, a process carried out by the enzyme tafazzin. A mutated tafazzin gene disrupts this post-synthetic remodeling and causes Barth syndrome (BTHS), an X-linked human disease (PMID: 16973164). BTHS patients seem to lack acyl specificity and consequently, many potential cardiolipin species can exist (PMID: 16226238).

Proteins
Phosphatidate cytidylyltransferase 2 (CDS2, O95674); Cardiolipin synthase (CRLS1, Q9UJA2); CDP-diacylglycerol--glycerol-3-phosphate 3-phosphatidyltransferase, mitochondrial (PGS1, Q32NB8); Glycerol-3-phosphate acyltransferase 1, mitochondrial (GPAM, Q9HCL2); Glycerol-3-phosphate dehydrogenase [NAD(+)], cytoplasmic (GPD1, P21695); Phosphatidylglycerophosphatase and protein-tyrosine phosphatase 1 (PTPMT1, Q8WUK0); 1-acyl-sn-glycerol-3-phosphate acyltransferase epsilon (AGPAT5, Q9NUQ2)

Metabolites
Anteisotridecanoyl-CoA; CDP-DG(a-13:0/i-13:0); CDP-DG(i-17:0/i-22:0); CL(a-13:0/i-13:0/i-17:0/i-22:0); Coenzyme A; Cytidine monophosphate; Cytidine triphosphate; Dihydroxyacetone phosphate; Glycerol 3-phosphate; Hydrogen Ion; Isotridecanoyl-CoA; LPA(a-13:0/0:0); NAD; NADH; PA(a-13:0/i-13:0); PG(a-13:0/i-13:0); PGP(a-13:0/i-13:0); Phosphate; Pyrophosphate; Water

Reactions
1. NADH + Dihydroxyacetone phosphate + Hydrogen Ion => NAD + Glycerol 3-phosphate; catalysed by Glycerol-3-phosphate dehydrogenase [NAD(+)], cytoplasmic (GPD1)
2. Anteisotridecanoyl-CoA + Glycerol 3-phosphate => Coenzyme A + LPA(a-13:0/0:0); catalysed by Glycerol-3-phosphate acyltransferase 1, mitochondrial (GPAM)
3. LPA(a-13:0/0:0) + Isotridecanoyl-CoA => Coenzyme A + PA(a-13:0/i-13:0); catalysed by 1-acyl-sn-glycerol-3-phosphate acyltransferase epsilon (AGPAT5)
4. Cytidine triphosphate + PA(a-13:0/i-13:0) => CDP-DG(a-13:0/i-13:0) + Pyrophosphate; catalysed by Phosphatidate cytidylyltransferase 2 (CDS2); EC 2.7.7.41
5. CDP-DG(a-13:0/i-13:0) + Glycerol 3-phosphate => Cytidine monophosphate + PGP(a-13:0/i-13:0); catalysed by CDP-diacylglycerol--glycerol-3-phosphate 3-phosphatidyltransferase, mitochondrial (PGS1); EC 2.7.8.5
6. PGP(a-13:0/i-13:0) + Water => PG(a-13:0/i-13:0) + Phosphate; catalysed by Phosphatidylglycerophosphatase and protein-tyrosine phosphatase 1 (PTPMT1)
7. PG(a-13:0/i-13:0) + CDP-DG(i-17:0/i-22:0) => Cytidine monophosphate + CL(a-13:0/i-13:0/i-17:0/i-22:0); catalysed by Cardiolipin synthase (CRLS1)

Linked pathways
Glycolysis via Dihydroxyacetone phosphate

References
PMID 16678169, PMID 21173190, PMID 22409430, PMID 18238778, PMID 16460752, PMID 24549054, PMID 7772607, PMID 14702039, PMID 17974005